Glycine, serine and threonine metabolism in Homo sapiens
Subsystem of ecModel (SysBioChalmers/EnzymeConstrained_humanModels), a genome-scale metabolic model of Homo sapiens. It holds 181 reactions and 49 genes.

- ATP + homoserine -> ADP + H+ + O-phospho-L-homoserine in the cytosol. HMR_9718 (EC 2.7.1.39), no gene assigned.
- H2O + O-phospho-L-homoserine -> Pi + threonine in the cytosol. HMR_9486 (EC 4.2.3.1), encoded by THNSL1.
- threonine -> pmet_HMR_4348 in the cytosol. (arm), encoded by SDS or SDSL.
- 2.0276e-06 prot_P20132 [extracellular] + pmet_HMR_4348 [cytosol] -> 2-oxobutyrate [cytosol] + H+ [cytosol] + NH3 [cytosol]. (No1), encoded by SDS.
- 2.0276e-06 prot_Q96GA7 [extracellular] + pmet_HMR_4348 [cytosol] -> 2-oxobutyrate [cytosol] + H+ [cytosol] + NH3 [cytosol]. (No2), encoded by SDSL.
- ATP [cytosol] + glycerate [cytosol] + 1.3889e-06 prot_Q8IVS8 [extracellular] -> 3-phospho-D-glycerate [cytosol] + ADP [cytosol] + H+ [cytosol]. (No1), encoded by GLYCTK.
- 3-phospho-D-glycerate + NAD+ -> pmet_HMR_3839 in the cytosol. (arm), encoded by PHGDH or UBAC2.
- pmet_HMR_3839 [cytosol] + 8.9318e-07 prot_O43175 [extracellular] -> 3-phosphonooxypyruvate [cytosol] + H+ [cytosol] + NADH [cytosol]. (No1), encoded by PHGDH.
- 3-phosphonooxypyruvate [cytosol] + glutamate [cytosol] + 0.00015873 prot_Q9Y617 [extracellular] -> 3-phosphoserine [cytosol] + AKG [cytosol]. (No1), encoded by PSAT1.
- 3-phosphoserine + H2O -> pmet_HMR_3843 in the cytosol. (arm), encoded by VPS29 or PSPH.
- pmet_HMR_3843 [cytosol] + 3.4549e-07 prot_Q9UBQ0 [extracellular] -> Pi [cytosol] + serine [cytosol]. (No1), encoded by VPS29.
- serine [cytosol] + THF [cytosol] + 3.1037e-05 prot_P34896 [extracellular] -> 5,10-methylene-THF [cytosol] + glycine [cytosol] + H2O [cytosol]. (No1), encoded by SHMT1.
- 5,10-methylene-THF [cytosol] + glycine [cytosol] + H2O [cytosol] + 5.5556e-05 prot_P34896 [extracellular] -> serine [cytosol] + THF [cytosol]. (reversible) (No1), encoded by SHMT1.
- serine -> pmet_HMR_3883 in the cytosol. (arm), encoded by SDS or SDSL or SRR.
- pmet_HMR_3883 [cytosol] + 2.0276e-06 prot_P20132 [extracellular] -> H+ [cytosol] + NH3 [cytosol] + pyruvate [cytosol]. (No1), encoded by SDS.
- pyruvate [cytosol] + serine [cytosol] + 0.0007716 prot_P21549 [extracellular] -> alanine [cytosol] + hydroxypyruvate [cytosol]. (No1), encoded by AGXT.
- acetate [cytosol] + alanine [cytosol] + 1.5694e-06 prot_Q03154 [extracellular] -> H2O [cytosol] + N-acetyl-L-alanine [cytosol]. (reversible) (No1), encoded by ACY1.
- H2O [cytosol] + N-acetyl-L-alanine [cytosol] + 1.5694e-06 prot_Q03154 [extracellular] -> acetate [cytosol] + alanine [cytosol]. (No1), encoded by ACY1.
- pmet_HMR_3883 [cytosol] + 2.0276e-06 prot_Q96GA7 [extracellular] -> H+ [cytosol] + NH3 [cytosol] + pyruvate [cytosol]. (No2), encoded by SDSL.
- pmet_HMR_3883 [cytosol] + 0.00019701 prot_Q9GZT4 [extracellular] -> H+ [cytosol] + NH3 [cytosol] + pyruvate [cytosol]. (No3), encoded by SRR.
- serine -> pmet_HMR_4200 in the cytosol. (arm), encoded by SDS or SDSL or SRR.
- 2.0276e-06 prot_P20132 [extracellular] + pmet_HMR_4200 [cytosol] -> dehydroalanine [cytosol] + H2O [cytosol]. (No1), encoded by SDS.
- dehydroalanine + H2O -> pmet_HMR_3974 in the cytosol. (arm), encoded by SDS or SDSL or SRR.
- 2.0276e-06 prot_P20132 [extracellular] + pmet_HMR_3974 [cytosol] -> H+ [cytosol] + NH3 [cytosol] + pyruvate [cytosol]. (No1), encoded by SDS.
- 2.0276e-06 prot_Q96GA7 [extracellular] + pmet_HMR_3974 [cytosol] -> H+ [cytosol] + NH3 [cytosol] + pyruvate [cytosol]. (No2), encoded by SDSL.
- 0.00019701 prot_Q9GZT4 [extracellular] + pmet_HMR_3974 [cytosol] -> H+ [cytosol] + NH3 [cytosol] + pyruvate [cytosol]. (No3), encoded by SRR.
- 2.0276e-06 prot_Q96GA7 [extracellular] + pmet_HMR_4200 [cytosol] -> dehydroalanine [cytosol] + H2O [cytosol]. (No2), encoded by SDSL.
- 0.00019701 prot_Q9GZT4 [extracellular] + pmet_HMR_4200 [cytosol] -> dehydroalanine [cytosol] + H2O [cytosol]. (No3), encoded by SRR.
- 5 ATP [cytosol] + 5 glutamate [cytosol] + THF [cytosol] + 0.00023742 prot_Q05932 [extracellular] -> 5 ADP [cytosol] + 5 Pi [cytosol] + THF-hexaglutamate [cytosol]. (No1), encoded by FPGS.
- 5 H2O [cytosol] + THF-hexaglutamate [cytosol] + 5.763e-06 prot_Q92820 [extracellular] -> 5 glutamate [cytosol] + THF [cytosol]. (No1), encoded by GGH.
- glycine [cytosol] + SAM [cytosol] + 5.3522e-06 prot_Q14749 [extracellular] -> H+ [cytosol] + SAH [cytosol] + sarcosine [cytosol]. (No1), encoded by GNMT.
- formaldehyde + H+ + NADPH + sarcosine -> pmet_HMR_4700 in the cytosol. (arm), encoded by PDPR or DMGDH.
- pmet_HMR_4700 [cytosol] + 0.00092593 prot_Q8NCN5 [extracellular] -> dimethylglycine [cytosol] + H2O [cytosol] + NADP+ [cytosol]. (No1), encoded by PDPR.
- dimethylglycine + H2O + NADP+ -> pmet_HMR_4700_REV in the cytosol. (reversible) (arm), encoded by PDPR or DMGDH.
- 0.00092593 prot_Q8NCN5 [extracellular] + pmet_HMR_4700_REV [cytosol] -> formaldehyde [cytosol] + H+ [cytosol] + NADPH [cytosol] + sarcosine [cytosol]. (reversible) (No1), encoded by PDPR.
- 0.00092593 prot_Q9UI17 [extracellular] + pmet_HMR_4700_REV [cytosol] -> formaldehyde [cytosol] + H+ [cytosol] + NADPH [cytosol] + sarcosine [cytosol]. (reversible) (No2), encoded by DMGDH.
- pmet_HMR_4700 [cytosol] + 0.00092593 prot_Q9UI17 [extracellular] -> dimethylglycine [cytosol] + H2O [cytosol] + NADP+ [cytosol]. (No2), encoded by DMGDH.
- arginine [cytosol] + glycine [cytosol] + 7.782e-06 prot_P50440 [extracellular] -> guanidinoacetate [cytosol] + ornithine [cytosol]. (No1), encoded by GATM.
- guanidinoacetate [cytosol] + ornithine [cytosol] + 7.782e-06 prot_P50440 [extracellular] -> arginine [cytosol] + glycine [cytosol]. (reversible) (No1), encoded by GATM.
- glycine [cytosol] + hexanoyl-CoA [cytosol] + 6.0386e-05 prot_Q6IB77 [extracellular] -> CoA [cytosol] + H+ [cytosol] + Hexanoyl-Glycine [cytosol]. Formation of Hexanoyl-Glycine (No1), encoded by GLYAT.
- glycine [cytosol] + Suberyl Coenzyme A [cytosol] + 8.6806e-05 prot_Q6IB77 [extracellular] -> CoA [cytosol] + H+ [cytosol] + Suberyl-Glycine [cytosol]. Formation of Suberyl-Glycine (No1), encoded by GLYAT.
- pmet_HMR_3843 [cytosol] + 3.4549e-07 prot_P78330 [extracellular] -> Pi [cytosol] + serine [cytosol]. (No2), encoded by PSPH.
- 3-phosphoserine [cytosol] + AKG [cytosol] + 3.4722e-05 prot_Q9Y617 [extracellular] -> 3-phosphonooxypyruvate [cytosol] + glutamate [cytosol]. (reversible) (No1), encoded by PSAT1.
- 3-phosphonooxypyruvate + H+ + NADH -> pmet_HMR_3839_REV in the cytosol. (reversible) (arm), encoded by PHGDH or UBAC2.
- 3.5251e-08 prot_O43175 [extracellular] + pmet_HMR_3839_REV [cytosol] -> 3-phospho-D-glycerate [cytosol] + NAD+ [cytosol]. (reversible) (No1), encoded by PHGDH.
- 3.5251e-08 prot_Q8NBM4 [extracellular] + pmet_HMR_3839_REV [cytosol] -> 3-phospho-D-glycerate [cytosol] + NAD+ [cytosol]. (reversible) (No2), encoded by UBAC2.
- pmet_HMR_3839 [cytosol] + 8.9318e-07 prot_Q8NBM4 [extracellular] -> 3-phosphonooxypyruvate [cytosol] + H+ [cytosol] + NADH [cytosol]. (No2), encoded by UBAC2.
- ATP [mitochondria] + glycerate [mitochondria] + 1.3889e-06 prot_Q8IVS8 [extracellular] -> 3-phospho-D-glycerate [mitochondria] + ADP [mitochondria] + H+ [mitochondria]. (No1), encoded by GLYCTK.
- H2O + O2 + sarcosine -> pmet_HMR_3849 in the peroxisome. (arm), encoded by SARDH or PIPOX.
- 0.0042735 prot_Q9UL12 [extracellular] + pmet_HMR_3849 [peroxisome] -> formaldehyde [peroxisome] + glycine [peroxisome] + H2O2 [peroxisome]. (No1), encoded by SARDH.
- glycine [peroxisome] + H2O [peroxisome] + O2 [peroxisome] + 0.00030864 prot_P14920 [extracellular] -> glyoxalate [peroxisome] + H+ [peroxisome] + H2O2 [peroxisome] + NH3 [peroxisome]. (No1), encoded by DAO.
- alanine [peroxisome] + glyoxalate [peroxisome] + 2.1204e-06 prot_P21549 [extracellular] -> glycine [peroxisome] + pyruvate [peroxisome]. (No1), encoded by AGXT.
- pyruvate [peroxisome] + serine [peroxisome] + 0.0007716 prot_P21549 [extracellular] -> alanine [peroxisome] + hydroxypyruvate [peroxisome]. (No1), encoded by AGXT.
- pmet_HMR_3849 [peroxisome] + 2.7503e-06 prot_Q9P0Z9 [extracellular] -> formaldehyde [peroxisome] + glycine [peroxisome] + H2O2 [peroxisome]. (No2), encoded by PIPOX.
- aminoacetone [cytosol] + H2O [cytosol] + O2 [cytosol] + 0.00019026 prot_Q16853 [extracellular] -> H+ [cytosol] + H2O2 [cytosol] + methylglyoxal [cytosol] + NH3 [cytosol]. (No1), encoded by AOC3.
- H+ [cytosol] + methylglyoxal [cytosol] + NADH [cytosol] + 1.2626e-09 prot_Q9UBQ7 [extracellular] -> D-lactaldehyde [cytosol] + NAD+ [cytosol]. (No1), encoded by GRHPR.
- choline [cytosol] + NAD+ [cytosol] + 1.7156e-06 prot_Q8NE62 [extracellular] -> betaine [cytosol] + H+ [cytosol] + NADH [cytosol]. (No1), encoded by CHDH.
- betaine [cytosol] + H2O [cytosol] + NAD+ [cytosol] + 7.9365e-05 prot_P49419 [extracellular] -> betaine [cytosol] + 2 H+ [cytosol] + NADH [cytosol]. (No1), encoded by ALDH7A1.
- betaine + homocysteine -> pmet_HMR_4699 in the cytosol. (arm), encoded by BHMT2 or BHMT.
- pmet_HMR_4699 [cytosol] + 0.0074074 prot_Q9H2M3 [extracellular] -> dimethylglycine [cytosol] + methionine [cytosol]. (No1), encoded by BHMT2.
- pmet_HMR_4699 [cytosol] + 3.1566e-06 prot_Q93088 [extracellular] -> dimethylglycine [cytosol] + methionine [cytosol]. (No2), encoded by BHMT.
- betaine [cytosol] + H2O [cytosol] + NADP+ [cytosol] + 1.0064e-06 prot_P49419 [extracellular] -> betaine [cytosol] + 2 H+ [cytosol] + NADPH [cytosol]. (No1), encoded by ALDH7A1.
- alanine + glyoxalate -> pmet_HMR_4788 in the mitochondria. (arm), encoded by AGXT2 or AGXT.
- 6.1728e-06 prot_Q9BYV1 [extracellular] + pmet_HMR_4788 [mitochondria] -> glycine [mitochondria] + pyruvate [mitochondria]. (No1), encoded by AGXT2.
- 2-methylbutyryl-CoA + glycine -> pmet_HMR_3782 in the mitochondria. (arm), encoded by GLYAT or GLYATL2 or GLYATL1.
- 8.6806e-05 prot_Q6IB77 [extracellular] + pmet_HMR_3782 [mitochondria] -> 2-methylbutyrylglycine [mitochondria] + CoA [mitochondria] + H+ [mitochondria]. (No1), encoded by GLYAT.
- 2-methylbutyrylglycine + CoA + H+ -> pmet_HMR_3782_REV in the mitochondria. (reversible) (arm), encoded by GLYAT or GLYATL2 or GLYATL1.
- 2.1411e-05 prot_Q6IB77 [extracellular] + pmet_HMR_3782_REV [mitochondria] -> 2-methylbutyryl-CoA [mitochondria] + glycine [mitochondria]. (reversible) (No1), encoded by GLYAT.
- 2-methylbutyryl-CoA [mitochondria] + FAD [mitochondria] + 6.825e-06 prot_P45954 [extracellular] -> FADH2 [mitochondria] + tiglyl-CoA [mitochondria]. (No1), encoded by ACADSB.
- glycine [mitochondria] + tiglyl-CoA [mitochondria] + 8.6806e-05 prot_Q6IB77 [extracellular] -> CoA [mitochondria] + H+ [mitochondria] + Tiglyl Glycine [mitochondria]. Formation of Tiglylglycine (No1), encoded by GLYAT.
- CoA [mitochondria] + H+ [mitochondria] + Tiglyl Glycine [mitochondria] + 2.1411e-05 prot_Q6IB77 [extracellular] -> glycine [mitochondria] + tiglyl-CoA [mitochondria]. Formation of Tiglylglycine (reversible) (No1), encoded by GLYAT.
- glycine + H+ + succinyl-CoA -> pmet_HMR_4742 in the mitochondria. (arm), encoded by ALAS1 or ALAS2 or CPNE7.
- 0.00030193 prot_P13196 [extracellular] + pmet_HMR_4742 [mitochondria] -> 5-aminolevulinate [mitochondria] + CO2 [mitochondria] + CoA [mitochondria]. (No1), encoded by ALAS1.
- 0.00030193 prot_P22557 [extracellular] + pmet_HMR_4742 [mitochondria] -> 5-aminolevulinate [mitochondria] + CO2 [mitochondria] + CoA [mitochondria]. (No2), encoded by ALAS2.
- 0.00030193 prot_Q9UBL6 [extracellular] + pmet_HMR_4742 [mitochondria] -> 5-aminolevulinate [mitochondria] + CO2 [mitochondria] + CoA [mitochondria]. (No3), encoded by CPNE7.
- 5,10-methylene-THF [mitochondria] + glycine [mitochondria] + H2O [mitochondria] + 5.5556e-05 prot_P34897 [extracellular] -> serine [mitochondria] + THF [mitochondria]. (No1), encoded by SHMT2.
- serine [mitochondria] + THF [mitochondria] + 3.1037e-05 prot_P34897 [extracellular] -> 5,10-methylene-THF [mitochondria] + glycine [mitochondria] + H2O [mitochondria]. (reversible) (No1), encoded by SHMT2.
- glycine + H+ + lipoamide -> pmet_HMR_8433 in the mitochondria. (arm), encoded by DLD or GCSH or AMT or GLDC.
- 4.2801e-07 prot_P09622 [extracellular] + pmet_HMR_8433 [mitochondria] -> CO2 [mitochondria] + S-aminomethyldihydrolipoamide [mitochondria]. (No1), encoded by DLD.
- S-aminomethyldihydrolipoamide + THF -> pmet_HMR_8434 in the mitochondria. (arm), encoded by DLD or GCSH or AMT or GLDC.
- 3.0899e-07 prot_P09622 [extracellular] + pmet_HMR_8434 [mitochondria] -> 5,10-methylene-THF [mitochondria] + dihydrolipoamide [mitochondria] + H+ [mitochondria] + NH3 [mitochondria]. (No1), encoded by DLD.
- dihydrolipoamide + NAD+ -> pmet_HMR_6409_REV in the mitochondria. (reversible) (arm), encoded by DLD or GCSH or AMT or GLDC.
- 3.0899e-07 prot_P09622 [extracellular] + pmet_HMR_6409_REV [mitochondria] -> H+ [mitochondria] + lipoamide [mitochondria] + NADH [mitochondria]. (reversible) (No1), encoded by DLD.
- H+ + lipoamide + NADH -> pmet_HMR_6409 in the mitochondria. (arm), encoded by DLD or GCSH or AMT or GLDC.
- 4.2801e-07 prot_P09622 [extracellular] + pmet_HMR_6409 [mitochondria] -> dihydrolipoamide [mitochondria] + NAD+ [mitochondria]. (No1), encoded by DLD.
- pmet_HMR_6409 [mitochondria] + 4.2801e-07 prot_P23434 [extracellular] -> dihydrolipoamide [mitochondria] + NAD+ [mitochondria]. (No2), encoded by GCSH.
- pmet_HMR_6409 [mitochondria] + 1.3291e-05 prot_P48728 [extracellular] -> dihydrolipoamide [mitochondria] + NAD+ [mitochondria]. (No3), encoded by AMT.
- pmet_HMR_6409 [mitochondria] + 4.5687e-05 prot_P23378 [extracellular] -> dihydrolipoamide [mitochondria] + NAD+ [mitochondria]. (No4), encoded by GLDC.
- 3.0899e-07 prot_P23434 [extracellular] + pmet_HMR_6409_REV [mitochondria] -> H+ [mitochondria] + lipoamide [mitochondria] + NADH [mitochondria]. (reversible) (No2), encoded by GCSH.
- 1.3291e-05 prot_P48728 [extracellular] + pmet_HMR_6409_REV [mitochondria] -> H+ [mitochondria] + lipoamide [mitochondria] + NADH [mitochondria]. (reversible) (No3), encoded by AMT.
- 4.5687e-05 prot_P23378 [extracellular] + pmet_HMR_6409_REV [mitochondria] -> H+ [mitochondria] + lipoamide [mitochondria] + NADH [mitochondria]. (reversible) (No4), encoded by GLDC.
- 3.0899e-07 prot_P23434 [extracellular] + pmet_HMR_8434 [mitochondria] -> 5,10-methylene-THF [mitochondria] + dihydrolipoamide [mitochondria] + H+ [mitochondria] + NH3 [mitochondria]. (No2), encoded by GCSH.
- 1.3291e-05 prot_P48728 [extracellular] + pmet_HMR_8434 [mitochondria] -> 5,10-methylene-THF [mitochondria] + dihydrolipoamide [mitochondria] + H+ [mitochondria] + NH3 [mitochondria]. (No3), encoded by AMT.
- 4.5687e-05 prot_P23378 [extracellular] + pmet_HMR_8434 [mitochondria] -> 5,10-methylene-THF [mitochondria] + dihydrolipoamide [mitochondria] + H+ [mitochondria] + NH3 [mitochondria]. (No4), encoded by GLDC.
- 4.2801e-07 prot_P23434 [extracellular] + pmet_HMR_8433 [mitochondria] -> CO2 [mitochondria] + S-aminomethyldihydrolipoamide [mitochondria]. (No2), encoded by GCSH.
- 1.3291e-05 prot_P48728 [extracellular] + pmet_HMR_8433 [mitochondria] -> CO2 [mitochondria] + S-aminomethyldihydrolipoamide [mitochondria]. (No3), encoded by AMT.
- 4.5687e-05 prot_P23378 [extracellular] + pmet_HMR_8433 [mitochondria] -> CO2 [mitochondria] + S-aminomethyldihydrolipoamide [mitochondria]. (No4), encoded by GLDC.
- glycine + H+ + lipoylprotein -> pmet_HMR_8435 in the mitochondria. (arm), encoded by DLD or GCSH or AMT or GLDC.
- 3.0899e-07 prot_P09622 [extracellular] + pmet_HMR_8435 [mitochondria] -> CO2 [mitochondria] + S-aminomethyldihydrolipoylprotein [mitochondria]. (No1), encoded by DLD.
- S-aminomethyldihydrolipoylprotein + THF -> pmet_HMR_8436 in the mitochondria. (arm), encoded by DLD or GCSH or AMT or GLDC.
- 3.0899e-07 prot_P09622 [extracellular] + pmet_HMR_8436 [mitochondria] -> 5,10-methylene-THF [mitochondria] + dihydrolipoylprotein [mitochondria] + H+ [mitochondria] + NH3 [mitochondria]. (No1), encoded by DLD.
- dihydrolipoylprotein + NAD+ -> pmet_HMR_8437_REV in the mitochondria. (reversible) (arm), encoded by DLD or GCSH or AMT or GLDC.
- 4.8393e-07 prot_P09622 [extracellular] + pmet_HMR_8437_REV [mitochondria] -> H+ [mitochondria] + lipoylprotein [mitochondria] + NADH [mitochondria]. (reversible) (No1), encoded by DLD.
- H+ + lipoylprotein + NADH -> pmet_HMR_8437 in the mitochondria. (arm), encoded by DLD or GCSH or AMT or GLDC.
- 8.1699e-07 prot_P09622 [extracellular] + pmet_HMR_8437 [mitochondria] -> dihydrolipoylprotein [mitochondria] + NAD+ [mitochondria]. (No1), encoded by DLD.
- 8.1699e-07 prot_P23434 [extracellular] + pmet_HMR_8437 [mitochondria] -> dihydrolipoylprotein [mitochondria] + NAD+ [mitochondria]. (No2), encoded by GCSH.
- 1.3291e-05 prot_P48728 [extracellular] + pmet_HMR_8437 [mitochondria] -> dihydrolipoylprotein [mitochondria] + NAD+ [mitochondria]. (No3), encoded by AMT.
- 4.5687e-05 prot_P23378 [extracellular] + pmet_HMR_8437 [mitochondria] -> dihydrolipoylprotein [mitochondria] + NAD+ [mitochondria]. (No4), encoded by GLDC.
- 4.8393e-07 prot_P23434 [extracellular] + pmet_HMR_8437_REV [mitochondria] -> H+ [mitochondria] + lipoylprotein [mitochondria] + NADH [mitochondria]. (reversible) (No2), encoded by GCSH.
- 1.3291e-05 prot_P48728 [extracellular] + pmet_HMR_8437_REV [mitochondria] -> H+ [mitochondria] + lipoylprotein [mitochondria] + NADH [mitochondria]. (reversible) (No3), encoded by AMT.
- 4.5687e-05 prot_P23378 [extracellular] + pmet_HMR_8437_REV [mitochondria] -> H+ [mitochondria] + lipoylprotein [mitochondria] + NADH [mitochondria]. (reversible) (No4), encoded by GLDC.
- 3.0899e-07 prot_P23434 [extracellular] + pmet_HMR_8436 [mitochondria] -> 5,10-methylene-THF [mitochondria] + dihydrolipoylprotein [mitochondria] + H+ [mitochondria] + NH3 [mitochondria]. (No2), encoded by GCSH.
- 1.3291e-05 prot_P48728 [extracellular] + pmet_HMR_8436 [mitochondria] -> 5,10-methylene-THF [mitochondria] + dihydrolipoylprotein [mitochondria] + H+ [mitochondria] + NH3 [mitochondria]. (No3), encoded by AMT.
- 4.5687e-05 prot_P23378 [extracellular] + pmet_HMR_8436 [mitochondria] -> 5,10-methylene-THF [mitochondria] + dihydrolipoylprotein [mitochondria] + H+ [mitochondria] + NH3 [mitochondria]. (No4), encoded by GLDC.
- 3.0899e-07 prot_P23434 [extracellular] + pmet_HMR_8435 [mitochondria] -> CO2 [mitochondria] + S-aminomethyldihydrolipoylprotein [mitochondria]. (No2), encoded by GCSH.
- 1.3291e-05 prot_P48728 [extracellular] + pmet_HMR_8435 [mitochondria] -> CO2 [mitochondria] + S-aminomethyldihydrolipoylprotein [mitochondria]. (No3), encoded by AMT.
- 4.5687e-05 prot_P23378 [extracellular] + pmet_HMR_8435 [mitochondria] -> CO2 [mitochondria] + S-aminomethyldihydrolipoylprotein [mitochondria]. (No4), encoded by GLDC.
- glycine [mitochondria] + propanoyl-CoA [mitochondria] + 8.6806e-05 prot_Q6IB77 [extracellular] -> CoA [mitochondria] + H+ [mitochondria] + Propionyl-Glycine [mitochondria]. Formation of Propionyl-Glycine (No1), encoded by GLYAT.
- CoA [mitochondria] + H+ [mitochondria] + Propionyl-Glycine [mitochondria] + 2.1411e-05 prot_Q6IB77 [extracellular] -> glycine [mitochondria] + propanoyl-CoA [mitochondria]. Formation of Propionyl-Glycine (reversible) (No1), encoded by GLYAT.
- glycine + isobutyryl-CoA -> pmet_HMR_3750_REV in the mitochondria. (reversible) (arm), encoded by GLYAT or GLYATL2 or GLYATL1.
- 8.6806e-05 prot_Q6IB77 [extracellular] + pmet_HMR_3750_REV [mitochondria] -> CoA [mitochondria] + H+ [mitochondria] + isobutyrylglycine [mitochondria]. (reversible) (No1), encoded by GLYAT.
- CoA + H+ + isobutyrylglycine -> pmet_HMR_3750 in the mitochondria. (arm), encoded by GLYAT or GLYATL2 or GLYATL1.
- pmet_HMR_3750 [mitochondria] + 2.1411e-05 prot_Q6IB77 [extracellular] -> glycine [mitochondria] + isobutyryl-CoA [mitochondria]. (No1), encoded by GLYAT.
- glycine + isovaleryl-CoA -> pmet_HMR_3771_REV in the mitochondria. (reversible) (arm), encoded by GLYAT or GLYATL2 or GLYATL1.
- 8.6806e-05 prot_Q6IB77 [extracellular] + pmet_HMR_3771_REV [mitochondria] -> CoA [mitochondria] + H+ [mitochondria] + isovalerylglycine [mitochondria]. (reversible) (No1), encoded by GLYAT.
- CoA + H+ + isovalerylglycine -> pmet_HMR_3771 in the mitochondria. (arm), encoded by GLYAT or GLYATL2 or GLYATL1.
- 2.1411e-05 prot_Q6IB77 [extracellular] + pmet_HMR_3771 [mitochondria] -> glycine [mitochondria] + isovaleryl-CoA [mitochondria]. (No1), encoded by GLYAT.
- 3-methylcrotonyl-CoA + glycine -> pmet_HMR_3772_REV in the mitochondria. (reversible) (arm), encoded by GLYAT or GLYATL2 or GLYATL1.
- 8.6806e-05 prot_Q6IB77 [extracellular] + pmet_HMR_3772_REV [mitochondria] -> 3-methylcrotonoylglycine [mitochondria] + CoA [mitochondria] + H+ [mitochondria]. (reversible) (No1), encoded by GLYAT.
- 3-methylcrotonoylglycine + CoA + H+ -> pmet_HMR_3772 in the mitochondria. (arm), encoded by GLYAT or GLYATL2 or GLYATL1.
- 2.1411e-05 prot_Q6IB77 [extracellular] + pmet_HMR_3772 [mitochondria] -> 3-methylcrotonyl-CoA [mitochondria] + glycine [mitochondria]. (No1), encoded by GLYAT.
- 3-methylcrotonyl-CoA [mitochondria] + FADH2 [mitochondria] + 6.825e-06 prot_P45954 [extracellular] -> FAD [mitochondria] + isovaleryl-CoA [mitochondria]. (No1), encoded by ACADSB.
- FAD [mitochondria] + isovaleryl-CoA [mitochondria] + 2.7778e-05 prot_P45954 [extracellular] -> 3-methylcrotonyl-CoA [mitochondria] + FADH2 [mitochondria]. (reversible) (No1), encoded by ACADSB.
- acetyl-CoA [mitochondria] + glycine [mitochondria] + 1.5874e-05 prot_O75600 [extracellular] -> CoA [mitochondria] + L-2-amino-3-oxobutanoic acid [mitochondria]. (reversible) (No1), encoded by GCAT.
- CoA [mitochondria] + L-2-amino-3-oxobutanoic acid [mitochondria] + 1.5874e-05 prot_O75600 [extracellular] -> acetyl-CoA [mitochondria] + glycine [mitochondria]. (No1), encoded by GCAT.
- glycine + succinyl-CoA -> pmet_HMR_3939_REV in the mitochondria. (reversible) (arm), encoded by ALAS1 or ALAS2 or CPNE7.
- 0.00030193 prot_P13196 [extracellular] + pmet_HMR_3939_REV [mitochondria] -> 2-amino-3-oxoadipate [mitochondria] + CoA [mitochondria]. (reversible) (No1), encoded by ALAS1.
- 2-amino-3-oxoadipate + CoA -> pmet_HMR_3939 in the mitochondria. (arm), encoded by ALAS1 or ALAS2 or CPNE7.
- pmet_HMR_3939 [mitochondria] + 0.00030193 prot_P13196 [extracellular] -> glycine [mitochondria] + succinyl-CoA [mitochondria]. (No1), encoded by ALAS1.
- pmet_HMR_3939 [mitochondria] + 0.00030193 prot_P22557 [extracellular] -> glycine [mitochondria] + succinyl-CoA [mitochondria]. (No2), encoded by ALAS2.
- pmet_HMR_3939 [mitochondria] + 0.00030193 prot_Q9UBL6 [extracellular] -> glycine [mitochondria] + succinyl-CoA [mitochondria]. (No3), encoded by CPNE7.
- 0.00030193 prot_P22557 [extracellular] + pmet_HMR_3939_REV [mitochondria] -> 2-amino-3-oxoadipate [mitochondria] + CoA [mitochondria]. (reversible) (No2), encoded by ALAS2.
- 0.00030193 prot_Q9UBL6 [extracellular] + pmet_HMR_3939_REV [mitochondria] -> 2-amino-3-oxoadipate [mitochondria] + CoA [mitochondria]. (reversible) (No3), encoded by CPNE7.
- 2.1411e-05 prot_Q8WU03 [extracellular] + pmet_HMR_3772 [mitochondria] -> 3-methylcrotonyl-CoA [mitochondria] + glycine [mitochondria]. (No2), encoded by GLYATL2.
- 9.4162e-06 prot_Q969I3 [extracellular] + pmet_HMR_3772 [mitochondria] -> 3-methylcrotonyl-CoA [mitochondria] + glycine [mitochondria]. (No3), encoded by GLYATL1.
- 8.6806e-05 prot_Q8WU03 [extracellular] + pmet_HMR_3772_REV [mitochondria] -> 3-methylcrotonoylglycine [mitochondria] + CoA [mitochondria] + H+ [mitochondria]. (reversible) (No2), encoded by GLYATL2.
- 8.6806e-05 prot_Q969I3 [extracellular] + pmet_HMR_3772_REV [mitochondria] -> 3-methylcrotonoylglycine [mitochondria] + CoA [mitochondria] + H+ [mitochondria]. (reversible) (No3), encoded by GLYATL1.
- 2.1411e-05 prot_Q8WU03 [extracellular] + pmet_HMR_3771 [mitochondria] -> glycine [mitochondria] + isovaleryl-CoA [mitochondria]. (No2), encoded by GLYATL2.
- 9.4162e-06 prot_Q969I3 [extracellular] + pmet_HMR_3771 [mitochondria] -> glycine [mitochondria] + isovaleryl-CoA [mitochondria]. (No3), encoded by GLYATL1.
- 8.6806e-05 prot_Q8WU03 [extracellular] + pmet_HMR_3771_REV [mitochondria] -> CoA [mitochondria] + H+ [mitochondria] + isovalerylglycine [mitochondria]. (reversible) (No2), encoded by GLYATL2.
- 8.6806e-05 prot_Q969I3 [extracellular] + pmet_HMR_3771_REV [mitochondria] -> CoA [mitochondria] + H+ [mitochondria] + isovalerylglycine [mitochondria]. (reversible) (No3), encoded by GLYATL1.
- FAD [mitochondria] + isobutyryl-CoA [mitochondria] + 6.825e-06 prot_P45954 [extracellular] -> FADH2 [mitochondria] + methacrylyl-CoA [mitochondria]. (reversible) (No1), encoded by ACADSB.
- FADH2 [mitochondria] + methacrylyl-CoA [mitochondria] + 6.825e-06 prot_P45954 [extracellular] -> FAD [mitochondria] + isobutyryl-CoA [mitochondria]. (No1), encoded by ACADSB.
- pmet_HMR_3750 [mitochondria] + 2.1411e-05 prot_Q8WU03 [extracellular] -> glycine [mitochondria] + isobutyryl-CoA [mitochondria]. (No2), encoded by GLYATL2.
- pmet_HMR_3750 [mitochondria] + 9.4162e-06 prot_Q969I3 [extracellular] -> glycine [mitochondria] + isobutyryl-CoA [mitochondria]. (No3), encoded by GLYATL1.
- 8.6806e-05 prot_Q8WU03 [extracellular] + pmet_HMR_3750_REV [mitochondria] -> CoA [mitochondria] + H+ [mitochondria] + isobutyrylglycine [mitochondria]. (reversible) (No2), encoded by GLYATL2.
- 8.6806e-05 prot_Q969I3 [extracellular] + pmet_HMR_3750_REV [mitochondria] -> CoA [mitochondria] + H+ [mitochondria] + isobutyrylglycine [mitochondria]. (reversible) (No3), encoded by GLYATL1.
- FADH2 [mitochondria] + tiglyl-CoA [mitochondria] + 6.825e-06 prot_P45954 [extracellular] -> 2-methylbutyryl-CoA [mitochondria] + FAD [mitochondria]. (reversible) (No1), encoded by ACADSB.
- 2.1411e-05 prot_Q8WU03 [extracellular] + pmet_HMR_3782_REV [mitochondria] -> 2-methylbutyryl-CoA [mitochondria] + glycine [mitochondria]. (reversible) (No2), encoded by GLYATL2.
- 9.4162e-06 prot_Q969I3 [extracellular] + pmet_HMR_3782_REV [mitochondria] -> 2-methylbutyryl-CoA [mitochondria] + glycine [mitochondria]. (reversible) (No3), encoded by GLYATL1.
- 8.6806e-05 prot_Q8WU03 [extracellular] + pmet_HMR_3782 [mitochondria] -> 2-methylbutyrylglycine [mitochondria] + CoA [mitochondria] + H+ [mitochondria]. (No2), encoded by GLYATL2.
- 8.6806e-05 prot_Q969I3 [extracellular] + pmet_HMR_3782 [mitochondria] -> 2-methylbutyrylglycine [mitochondria] + CoA [mitochondria] + H+ [mitochondria]. (No3), encoded by GLYATL1.
- 2.1204e-06 prot_P21549 [extracellular] + pmet_HMR_4788 [mitochondria] -> glycine [mitochondria] + pyruvate [mitochondria]. (No2), encoded by AGXT.
- dimethylglycine [mitochondria] + FAD [mitochondria] + H2O [mitochondria] + 0.00092593 prot_Q9UI17 [extracellular] -> FADH2 [mitochondria] + formaldehyde [mitochondria] + sarcosine [mitochondria]. (No1), encoded by DMGDH.
- choline [mitochondria] + FAD [mitochondria] + 1.7156e-06 prot_Q8NE62 [extracellular] -> betaine [mitochondria] + FADH2 [mitochondria]. (No1), encoded by CHDH.
- betaine [mitochondria] + H2O [mitochondria] + NAD+ [mitochondria] + 7.9365e-05 prot_P49419 [extracellular] -> betaine [mitochondria] + 2 H+ [mitochondria] + NADH [mitochondria]. (No1), encoded by ALDH7A1.
- ATP + creatine -> pmet_HMR_4584 in the cytosol. (arm), encoded by CKM or CKMT2 or CKB or CKMT1A or CKMT1B.
- 6.6613e-07 prot_P06732 [extracellular] + pmet_HMR_4584 [cytosol] -> ADP [cytosol] + creatine-phosphate [cytosol] + H+ [cytosol]. (No1), encoded by CKM.
- ADP + creatine-phosphate + H+ -> pmet_HMR_4584_REV in the cytosol. (reversible) (arm), encoded by CKM or CKMT2 or CKB or CKMT1A or CKMT1B.
- 5.7475e-07 prot_P06732 [extracellular] + pmet_HMR_4584_REV [cytosol] -> ATP [cytosol] + creatine [cytosol]. (reversible) (No1), encoded by CKM.
- 5.7475e-07 prot_P17540 [extracellular] + pmet_HMR_4584_REV [cytosol] -> ATP [cytosol] + creatine [cytosol]. (reversible) (No2), encoded by CKMT2.
- 5.7475e-07 prot_P12277 [extracellular] + pmet_HMR_4584_REV [cytosol] -> ATP [cytosol] + creatine [cytosol]. (reversible) (No3), encoded by CKB.
- 5.7475e-07 prot_P12532 [extracellular] + pmet_HMR_4584_REV [cytosol] -> ATP [cytosol] + creatine [cytosol]. (reversible) (No4), encoded by CKMT1A.
- 6.6613e-07 prot_P17540 [extracellular] + pmet_HMR_4584 [cytosol] -> ADP [cytosol] + creatine-phosphate [cytosol] + H+ [cytosol]. (No2), encoded by CKMT2.
- 6.6613e-07 prot_P12277 [extracellular] + pmet_HMR_4584 [cytosol] -> ADP [cytosol] + creatine-phosphate [cytosol] + H+ [cytosol]. (No3), encoded by CKB.
- 6.6613e-07 prot_P12532 [extracellular] + pmet_HMR_4584 [cytosol] -> ADP [cytosol] + creatine-phosphate [cytosol] + H+ [cytosol]. (No4), encoded by CKMT1A.
- glyoxalate [cytosol] + H+ [cytosol] + NADPH [cytosol] + 3.3029e-06 prot_Q9UBQ7 [extracellular] -> glycolate [cytosol] + NADP+ [cytosol]. (No1), encoded by GRHPR.
- glycolate + O2 -> pmet_HMR_7703 in the cytosol. (arm), encoded by HAO1 or HAO2.
- pmet_HMR_7703 [cytosol] + 8.9031e-06 prot_Q9UJM8 [extracellular] -> glyoxalate [cytosol] + H2O2 [cytosol]. (No1), encoded by HAO1.
- pmet_HMR_7703 [cytosol] + 8.9031e-06 prot_Q9NYQ3 [extracellular] -> glyoxalate [cytosol] + H2O2 [cytosol]. (No2), encoded by HAO2.
- glycolate [cytosol] + NADP+ [cytosol] + 4.1459e-06 prot_Q9UBQ7 [extracellular] -> glyoxalate [cytosol] + H+ [cytosol] + NADPH [cytosol]. (reversible) (No1), encoded by GRHPR.